Methionine Metabolism in an organism or community that the file does not name
Subsystem of SRR9222262.asm1 (Gibbons-Lab/2021_microbiome_course_data), a genome-scale metabolic model of an organism or community that the file does not name. It holds 27 reactions and 17 genes.
The model file names no subsystems; reactions are grouped by the subsystem or pathway that their identifiers have in BiGG, VMH, KEGG or MetaCyc, so a group may be only a fragment of its pathway.

1. Acireductone dioxygenase (ARD_1), EC 1.13.11.54
   1,2-Dihydroxy-5-(methylthio)pent-1-en-3-one + O2 -> 4-Methylthio-2-oxobutanoate + Formate + H+  (cytosol)

2. Methionine transaminase (ARAT), EC 2.6.1.5, 2.6.1.57
   4-Methylthio-2-oxobutanoate + L-Glutamate <-> 2-Oxoglutarate + H+ + L-Methionine  (cytosol)
   Genes: k141_53_97

3. Methionine adenosyltransferase (METAT), EC 2.5.1.6
   ATP + H2O + L-Methionine -> S-Adenosyl-L-methionine + Phosphate + Diphosphate  (cytosol)
   Genes: k141_77_39 or (k141_40_60 and k141_77_39)

4. Cytosine 5 methyltransferase (CYTOM), EC 2.1.1.37
   S-Adenosyl-L-methionine + Cytosine <-> 5-Methylcytosine + S-Adenosyl-L-homocysteine + H+  (cytosol)

5. S-adenosylhomocysteine nucleosidase (AHCYSNS), EC 3.2.2.9
   S-Adenosyl-L-homocysteine + H2O -> Adenine + S-Ribosyl-L-homocysteine  (cytosol)
   Genes: k141_53_219

6. Adenosylhomocysteinase (AHCi), EC 3.3.1.1
   S-Adenosyl-L-homocysteine + H2O <-> Adenosine + L-Homocysteine  (cytosol)
   Genes: k141_25_37

7. Cystathionine beta synthase (CYSTS), EC 4.2.1.22
   L-Homocysteine + L-Serine -> L-Cystathionine + H2O  (cytosol)
   Genes: k141_74_391

8. Cystathionine g lyase (CYSTGL), EC 4.4.1.1
   L-Cystathionine + H2O -> 2-Oxobutanoate + L-Cysteine + Ammonium  (cytosol)
   Genes: k141_21_226 or k141_40_29

9. Metb1 (rev) (METB1), EC 2.5.1.48
   O Acetyl L homoserine + L-Cysteine <-> Acetate + L-Cystathionine + H+  (cytosol)
   Genes: k141_40_29

10. HCYSS2
   Acetate + H+ + L-Homocysteine + Sulfite + Oxidized thioredoxin -> O Acetyl L homoserine + Reduced thioredoxin + Thiosulfate  (cytosol)
   Genes: k141_40_29

11. O acetylhomoserine  thiol  lyase (AHSERL), EC 2.5.1.49
   O Acetyl L homoserine + Methanethiol -> Acetate + H+ + L-Methionine  (cytosol)
   Genes: k141_40_29 or (k141_21_226 and k141_74_391)

12. Methionine g lyase (METGL), EC 4.4.1.11
   H2O + L-Methionine -> 2-Oxobutanoate + Methanethiol + Ammonium  (cytosol)
   Genes: k141_21_226 or k141_40_29

13. Methionine oxidation (spontaneous) (METOX1s)
   Hydrogen peroxide + L-Methionine -> H2O + L-Methionine Sulfoxide  (cytosol)
   Genes: none (spontaneous)

14. L-methionine-S-oxide reductase (METSOXR1), EC 1.8.4.13, 1.8.4.14
   L-Methionine Sulfoxide + Reduced thioredoxin -> H2O + L-Methionine + Oxidized thioredoxin  (cytosol)
   Genes: k141_33_28 or k141_53_105 or (k141_33_28 and k141_53_105) or (k141_53_105 and k141_74_162)

15. Methionine oxidation 2 (spontaneous) (METOX2s)
   Hydrogen peroxide + L-Methionine -> H2O + L-methionine-R-sulfoxide  (cytosol)
   Genes: none (spontaneous)

16. L-methionine-R-sulfoxide reductase (METSOXR2), EC 1.8.4.14
   L-methionine-R-sulfoxide + Reduced thioredoxin -> H2O + L-Methionine + Oxidized thioredoxin  (cytosol)
   Genes: k141_33_28 or k141_53_105 or (k141_33_28 and k141_53_105) or (k141_53_105 and k141_74_162)

17. MS_1
   L-Homocysteine + 5 Methyltetrahydropteroyltri L glutamate C25H36N8O12 <-> Tetrahydropteroyltri L glutamate C24H34N8O12 + L-Methionine  (cytosol)
   Genes: k141_78_75

18. O acetylhomoserine  thiol  lyase (AHSERL2), EC 2.5.1.49
   O Acetyl L homoserine + Hydrogen sulfide -> Acetate + H+ + L-Homocysteine  (cytosol)
   Genes: k141_21_226 or k141_40_29

19. Homocysteine S-methyltransferase (HCYSMT), EC 2.1.1.10
   S-Adenosyl-L-methionine + L-Homocysteine -> S-Adenosyl-L-homocysteine + H+ + L-Methionine  (cytosol)
   Genes: k141_30_135 or k141_40_77

20. Methionine synthase (METS), EC 2.1.1.13
   5-Methyltetrahydrofolate + L-Homocysteine -> H+ + L-Methionine + 5,6,7,8-Tetrahydrofolate  (cytosol)
   Genes: k141_30_135

21. O succinylhomoserine lyase  H2S (SHSL2), EC 2.5.1.-, 2.5.1.48
   Hydrogen sulfide + O-Succinyl-L-homoserine <-> L-Homocysteine + Succinate + H+  (cytosol)
   Genes: k141_21_226 or k141_40_29

22. O-succinylhomoserine lyase (H2S) (SHSL2r), EC 2.5.1.-, 2.5.1.48
   Hydrogen sulfide + O-Succinyl-L-homoserine <-> H+ + L-Homocysteine + Succinate  (cytosol)
   Genes: k141_21_226 or k141_40_29

23. Cystathionine b-lyase (CYSTL), EC 4.4.1.8
   L-Cystathionine + H2O -> L-Homocysteine + Ammonium + Pyruvate  (cytosol)
   Genes: k141_37_10 or k141_40_29 or k141_74_379

24. O-succinylhomoserine lyase (L-cysteine) (SHSL1), EC 2.5.1.48
   L-Cysteine + O-Succinyl-L-homoserine -> L-Cystathionine + H+ + Succinate  (cytosol)
   Genes: k141_21_226 or k141_40_29

25. Homoserine O trans acetylase (HSERTA), EC 2.3.1.31
   Acetyl-CoA + L-Homoserine -> O Acetyl L homoserine + CoA  (cytosol)
   Genes: k141_40_29 or k141_59_70

26. Homoserine O-succinyltransferase (HSST), EC 2.3.1.46
   L-Homoserine + Succinyl-CoA -> CoA + O-Succinyl-L-homoserine  (cytosol)
   Genes: k141_59_70

27. O succinylhomoserine lyase  elimination   reversible (SHSL4r), EC 2.5.1.48, 4.2.99.9
   H2O + O-Succinyl-L-homoserine -> 2-Oxobutanoate + H+ + Ammonium + Succinate  (cytosol)
   Genes: k141_21_226 or k141_40_29

Genes: k141_53_219, k141_25_37, k141_40_29, k141_21_226, k141_74_391, k141_53_97, k141_37_10, k141_74_379, k141_30_135, k141_40_77, k141_59_70, k141_77_39, k141_40_60, k141_33_28, k141_53_105, k141_74_162, k141_78_75